Degradation of aromatic compounds - Tamlana sp. s12
KEGG pathway tay01220
Organism: Tamlana sp. s12 (Prokaryotes > Bacteria > Bacteroidota > Tamlana)
Genes are placed on KEGG's reference pathway by orthology. The organism may not use every step.
Class: Pathway map

Reactions
2-Hydroxymuconate semialdehyde => 2-Hydroxymuconate. 2-Hydroxymuconate semialdehyde + NAD+ + H2O <=> 2-Hydroxymuconate + NADH + H+ (R02762, EC 1.2.1.85). Catalysed by aminomuconate-semialdehyde/2-hydroxymuconate-6-semialdehyde dehydrogenase: JJL45_06770.
2-Hydroxy-5-methyl-cis,cis-muconic semialdehyde => 2-Hydroxy-5-methyl-cis,cis-muconate. 2-Hydroxy-5-methyl-cis,cis-muconic semialdehyde + NAD+ + H2O <=> 2-Hydroxy-5-methyl-cis,cis-muconate + NADH + H+ (R05353, EC 1.2.1.85). Catalysed by aminomuconate-semialdehyde/2-hydroxymuconate-6-semialdehyde dehydrogenase: JJL45_06770.
trans-Cinnamate => cis-3-(3-Carboxyethenyl)-3,5-cyclohexadiene-1,2-diol. trans-Cinnamate + Oxygen + NADH + H+ <=> cis-3-(3-Carboxyethenyl)-3,5-cyclohexadiene-1,2-diol + NAD+ (R06783, EC 1.14.12.19). Catalysed by 3-phenylpropionate/trans-cinnamate dioxygenase ferredoxin reductase component: JJL45_11995.
2-Hydroxy-6-ketononatrienedioate => 2-Hydroxy-2,4-pentadienoate. 2-Hydroxy-6-ketononatrienedioate + H2O <=> 2-Hydroxy-2,4-pentadienoate + Fumarate (R06789, EC 3.7.1.14). Catalysed by 2-hydroxy-6-oxonona-2,4-dienedioate hydrolase: JJL45_15225.
Succinate + 2-Hydroxy-2,4-pentadienoate => 2-Hydroxy-6-oxonona-2,4-diene-1,9-dioate. 2-Hydroxy-2,4-pentadienoate + Succinate <=> 2-Hydroxy-6-oxonona-2,4-diene-1,9-dioate + H2O (R02603, EC 3.7.1.14). Catalysed by 2-hydroxy-6-oxonona-2,4-dienedioate hydrolase: JJL45_15225.
epsilon-Caprolactone => 6-Hydroxyhexanoic acid. epsilon-Caprolactone + H2O <=> 6-Hydroxyhexanoic acid (R03751, EC 3.1.1.17). Catalysed by gluconolactonase: JJL45_07625.
Phenylpropanoate => cis-3-(Carboxy-ethyl)-3,5-cyclo-hexadiene-1,2-diol. Phenylpropanoate + Oxygen + NADH + H+ <=> cis-3-(Carboxy-ethyl)-3,5-cyclo-hexadiene-1,2-diol + NAD+ (R06782, EC 1.14.12.19). Catalysed by 3-phenylpropionate/trans-cinnamate dioxygenase ferredoxin reductase component: JJL45_11995.
